De Novo Triacylglycerol Biosynthesis TG(16:1(9Z)/20:3(5Z,8Z,11Z)/20:4(8Z,11Z,14Z,17Z)) (SMP0074445, PW075461)

Organism: Bos taurus
Category: Metabolite Pathway / Metabolic
Propagated by homology from SMP0021399

Description:
A triglyceride (TG, triacylglycerol, TAG, or triacylglyceride) is an ester derived from glycerol and three fatty acids. Triglycerides are the main constituents of body fat in humans and other animals, as well as vegetable fat. They are also present in the blood to enable the bidirectional transference of adipose fat and blood glucose from the liver, and are a major component of human skin oils (Wikipedia). De novo biosynthesis of triglycerides is also known as the phosphatidic acid pathway, and it is mainly associated with the liver and adipose tissue. All membrane-localized enzymes are coloured dark green in the image. First, dihydroxyacetone phosphate (or glycerone phosphate) from glycolysis is used by the cytosolic enzyme glycerol-3-phosphate dehydrogenase [NAD(+)] to synthesize sn-glycerol 3-phosphate. Second, the mitochondrial outer membrane enzyme glycerol-3-phosphate acyltransferase esterifies an acyl-group to the sn-1 position of sn-glycerol 3-phosphate to form 1-acyl-sn-glycerol 3-phosphate (lysophosphatidic acid or LPA). The next three steps are localized to the endoplasmic reticulum membrane. The enzyme 1-acyl-sn-glycerol-3-phosphate acyltransferase converts LPA into phosphatidic acid (1,2-diacyl-sn-glycerol 3-phosphate) by esterifying an acyl-group to the sn-2 position of the glycerol backbone. Next, magnesium-dependent phosphatidate phosphatase catalyzes the conversion of phosphatidic acid into diacylglycerol. Last, the enzyme diacylglycerol O-acyltransferase synthesizes triacylglycerol from diacylglycerol and a fatty acyl-CoA.

Reactions and transport:
1. NADH + Dihydroxyacetone phosphate + Hydrogen Ion => NAD + Glycerol 3-phosphate; catalysed by Glycerol-3-phosphate dehydrogenase [NAD(+)], cytoplasmic (GPD1)
2. Palmitoleyl-CoA + Glycerol 3-phosphate => Coenzyme A + LPA(16:1(9Z)/0:0); catalysed by Dihydroxyacetone phosphate acyltransferase (GNPAT)
3. Transport: LPA(16:1(9Z)/0:0) [Mitochondrial Outer Membrane] => LPA(16:1(9Z)/0:0) [Endoplasmic Reticulum Membrane]
4. LPA(16:1(9Z)/0:0) + Meadoyl-CoA => Coenzyme A + PA(16:1(9Z)/20:3(5Z,8Z,11Z)); catalysed by 1-acyl-sn-glycerol-3-phosphate acyltransferase alpha (AGPAT1)
5. Water + PA(16:1(9Z)/20:3(5Z,8Z,11Z)) => Phosphate + DG(16:1(9Z)/20:3(5Z,8Z,11Z)/0:0); catalysed by Lipin 1 (LPIN1)
6. Eicosatetraenoyl-CoA + DG(16:1(9Z)/20:3(5Z,8Z,11Z)/0:0) => Coenzyme A + TG(16:1(9Z)/20:3(5Z,8Z,11Z)/20:4(8Z,11Z,14Z,17Z)); catalysed by Diacylglycerol O-acyltransferase 1 (DGAT1)

Linked pathways:
Glycolysis via Dihydroxyacetone phosphate

Proteins:
Glycerol-3-phosphate dehydrogenase [NAD(+)], cytoplasmic (GPD1, Q5EA88); Dihydroxyacetone phosphate acyltransferase (GNPAT, A4IF87); Lipin 1 (LPIN1, E1BPE8); Diacylglycerol O-acyltransferase 1 (DGAT1, Q8MK44); 1-acyl-sn-glycerol-3-phosphate acyltransferase alpha (AGPAT1, Q95JH2)

Metabolites:
Coenzyme A; DG(16:1(9Z)/20:3(5Z,8Z,11Z)/0:0); Dihydroxyacetone phosphate; Eicosatetraenoyl-CoA; Glycerol 3-phosphate; Hydrogen Ion; LPA(16:1(9Z)/0:0); Meadoyl-CoA; NAD; NADH; PA(16:1(9Z)/20:3(5Z,8Z,11Z)); Palmitoleyl-CoA; Phosphate; TG(16:1(9Z)/20:3(5Z,8Z,11Z)/20:4(8Z,11Z,14Z,17Z)); Water

References:
PMID 8944226, PMID 16305752, PMID 11860120, PMID 19393038, PMID 11827942, PMID 12077321